NAcetModel (HelgeMonsson/MasterThesis): Alternate Carbon Metabolism
Organism: Escherichia coli str. K-12 substr. MG1655
232 reactions and 231 genes.
The model file names no subsystems; reactions are grouped by the subsystem or pathway that their identifiers have in BiGG, VMH, KEGG or MetaCyc, so a group may be only a fragment of its pathway.

- 3-Hydroxypropanal + H+ + NADPH ⇌ 1,3-Propanediol + NADP+ in the cytosol. 1,3-propanediol dehydrogenase, encoded by yqhD [b3011].
- 2 Deoxy D glucose 6 phosphate + H2O → 2 Deoxy D glucose + Phosphate in the cytosol. 2 deoxyglucose 6 phosphatase (EC 3.1.3.68), encoded by yigL [b3826] or hxpB [b1727] or hxpA [b2293] or cof [b0446].
- 2-hydroxyethyldisulfide + 2 Reduced glutathione → Oxidized glutathione + 2 Mercaptoethanol in the cytosol. 2-hydroxyethyldisulfide reductase, encoded by yghU [b2989] or yfcG [b2302].
- 2-hydroxycyclohepta-1,4,6-triene-1-carboxyl-CoA + H2O → 2-hydroxycyclohepta-1,4,6-triene-1-carboxylate + CoA in the cytosol. 2-hydroxycyclohepta-1,4,6-triene-1-carboxyl-CoA thioesterase, encoded by paaY [b1400].
- 3-hydroxycinnamic acid + H+ + NADH + O2 → 2,3-dihydroxicinnamic acid + H2O + NAD+ in the cytosol. 3-hydroxycinnamate hydroxylase (EC 1.14.13.127), encoded by mhpA [b0347].
- 2,3-dihydroxicinnamic acid + O2 → H+ + 2-hydroxy-6-ketononatrienedioate in the cytosol. 2,3-dihydroxycinnamate 1,2-dioxygenase (EC 1.13.11.16), encoded by mhpB [b0348].
- H2O + 2-hydroxy-6-ketononatrienedioate → Fumarate + H+ + 2-Oxopent-4-enoate in the cytosol. 2-hydroxy-6-ketononotrienedioate hydrolase (EC 3.7.1.14), encoded by mhpC [b0349].
- H2O + 2-Oxopent-4-enoate → 4-Hydroxy-2-oxopentanoate in the cytosol. 2-oxopent-4-enoate hydratase (EC 4.2.1.80), encoded by mhpD [b0350].
- 4-Hydroxy-2-oxopentanoate → Acetaldehyde + Pyruvate in the cytosol. 4-hydroxy-2-oxopentanoate aldolase (EC 4.1.2, 4.1.2.n4, 4.1.3.39), encoded by mhpE [b0352].
- Acetaldehyde + H2O + NADP+ → Acetate + 2 H+ + NADPH in the cytosol. Aldehyde dehydrogenase (acetaldehyde, NADP) (EC 1.2.1.-, 1.2.1.4, 1.2.1.5), encoded by aldB [b3588] or yqhD [b3011] or yghA [b3003] or ybbO [b0493] or ahr [b4269].
- 2-dehydro-3-deoxy-D-arabinonate ⇌ Glycolaldehyde + Pyruvate in the cytosol. 2-dehydro-3-deoxy-D-arabinonate Aldolase, encoded by yjhH [b4298] or yagE [b0268].
- 2-Dehydro-3-deoxy-D-galactonate 6-phosphate ⇌ Glyceraldehyde 3-phosphate + Pyruvate in the cytosol. 2-dehydro-3-deoxy-6-phosphogalactonate aldolase (EC 4.1.2.21, 4.1.2.55), encoded by dgoA [b4477].
- Glyceraldehyde 3-phosphate + H2O → D-Glyceraldehyde + Phosphate in the cytosol. Glyceraldehyde-3-phosphate phosphatase, encoded by hxpB [b1727].
- D-Glyceraldehyde + H+ + NADH ⇌ Glycerol + NAD+ in the cytosol. Alcohol dehydrogenase (glycerol) (EC 1.1.1.21, 1.1.1.72), encoded by adhP [b1478] or adhE [b1241].
- Glycerol + NAD+ → Dihydroxyacetone + H+ + NADH in the cytosol. Glycerol dehydrogenase (EC 1.1.1.6), encoded by gldA [b3945].
- Dihydroxyacetone + Phosphoenolpyruvate → Dihydroxyacetone phosphate + Pyruvate in the cytosol. Dihydroxyacetone phosphotransferase (EC 2.7.1.121), encoded by dhaK [b1200] and dhaM [b1198] and ptsI [b2416] and ptsH [b2415] and dhaL [b1199].
- Dihydroxyacetone phosphate + H2O → Dihydroxyacetone + Phosphate in the cytosol. Alkaline phosphatase (EC 3.1.3, 3.1.3.1, 3.1.3.2), encoded by yqaB [b2690].
- L-Fuculose 1-phosphate ⇌ Dihydroxyacetone phosphate + L-Lactaldehyde in the cytosol. L-fuculose 1-phosphate aldolase (EC 4.1.2.17), encoded by ygbL [b2738] or fucA [b2800].
- Glycerol 3-phosphate + NADP+ ⇌ Dihydroxyacetone phosphate + H+ + NADPH in the cytosol. Glycerol-3-phosphate dehydrogenase (NADP) (EC 1.1.1.94), encoded by gpsA [b3608].
- L-Rhamnulose 1-phosphate ⇌ Dihydroxyacetone phosphate + L-Lactaldehyde in the cytosol. Rhamnulose-1-phosphate aldolase (EC 4.1.2.19), encoded by rhaD [b3902].
- D-Tagatose 1,6-biphosphate ⇌ Dihydroxyacetone phosphate + Glyceraldehyde 3-phosphate in the cytosol. Tagatose-bisphosphate aldolase (EC 4.1.2.40), encoded by (kbaZ [b3132] and kbaY [b3137]) or (gatZ [b2095] and gatY [b2096]).
- H2O + L-Lactaldehyde + NAD+ → 2 H+ + L-Lactate + NADH in the cytosol. Lactaldehyde dehydrogenase (EC 1.2.1.22), encoded by aldA [b1415].
- H+ + L-Lactaldehyde + NADH ⇌ (S)-Propane-1,2-diol + NAD+ in the cytosol. Lacaldehyde reductase (S-propane-1,2-diol forming) (EC 1.1.1.77), encoded by fucO [b2799].
- H+ + L-Lactaldehyde + NADPH → (S)-Propane-1,2-diol + NADP+ in the cytosol. Lacaldehyde reductase (S-propane-1,2-diol forming), encoded by yahK [b0325].
- 2-dehydro-3-deoxy-L-rhamnonate ⇌ L-Lactaldehyde + Pyruvate in the cytosol. 2-keto-3-deoxy-L-rhamnonate aldolase, encoded by yfaU [b2245].
- Methylisocitrate ⇌ Pyruvate + Succinate in the cytosol. Methylisocitrate lyase (EC 4.1.3.30), encoded by prpB [b0331].
- Propanoyl-CoA + Succinate → Propionate (n-C3:0) + Succinyl-CoA in the cytosol. Propanoyl-CoA: succinate CoA-transferase (EC 2.8.3.1), encoded by scpC [b2920].
- ATP + CoA + Propionate (n-C3:0) → ADP + Phosphate + Propanoyl-CoA in the cytosol. Acetate-CoA ligase (ADP-forming) (EC 6.2.1.13), encoded by acs [b4069] or prpE [b0335].
- H2O + Oxaloacetate + Propanoyl-CoA → 2-Methylcitrate + CoA + H+ in the cytosol. 2-methylcitrate synthase (EC 2.3.3.5), encoded by prpC [b0333].
- 2-Methylcitrate → Cis-2-Methylaconitate + H2O in the cytosol. 2-methylcitrate dehydratase (EC 4.2.1.79), encoded by prpD [b0334].
- Cis-2-Methylaconitate + H2O ⇌ Methylisocitrate in the cytosol. 2-methylisocitrate dehydratase (EC 4.2.1.99), encoded by acnB [b0118].
- NADP+ + Propanoyl-CoA ⇌ H+ + NADPH + Propenoyl-CoA in the cytosol. Propanoyl-CoA:NADP+ 2-oxidoreductase (EC 1.3.1.-, 1.3.1.84), encoded by yhdH [b3253].
- Phosphate + Propanoyl-CoA → CoA + Propanoyl phosphate in the cytosol. Phosphate acetyltransferase (EC 2.3.1.222, 2.3.1.8), encoded by pta [b2297].
- ADP + Propanoyl phosphate ⇌ ATP + Propionate (n-C3:0) in the cytosol. Propionate kinase (EC 2.7.2.15), encoded by tdcD [b3115].
- Succinyl-CoA → (S)-Methylmalonyl-CoA in the cytosol. Methylmalonyl-CoA mutase, encoded by scpA [b2917].
- H+ + (S)-Methylmalonyl-CoA → CO2 + Propanoyl-CoA in the cytosol. Methylmalonyl-CoA decarboxylase (EC 4.1.1.41, 4.1.1.9), encoded by scpB [b2919].
- ATP + Glycerol → ADP + Glycerol 3-phosphate + H+ in the cytosol. Glycerol kinase (EC 2.7.1.30), encoded by glpK [b3926].
- Glycerol 3-phosphate + H2O → Glycerol + Phosphate in the cytosol. Glycerol-3-phosphatase (EC 3.1.3.2, 3.1.3.21), encoded by ybiV [b0822] or umpH [b0675].
- 3-Hydroxypropanal + H2O + NAD+ → 3-Hydroxypropanoate + 2 H+ + NADH in the cytosol. 3-Hydroxypropanal Dehydrogenase, encoded by puuC [b1300].
- 3-(3-hydroxy-phenyl)propionate + H+ + NADH + O2 → 3-(2,3-Dihydroxyphenyl)propanoate + H2O + NAD+ in the cytosol. 3-(3-hydroxy-phenyl)propionate hydroxylase (EC 1.14.13.127), encoded by mhpA [b0347].
- 3-(2,3-Dihydroxyphenyl)propanoate + O2 → H+ + 2-Hydroxy-6-oxonona-2,4-diene-1,9-dioate in the cytosol. 2,3-dihydroxypheylpropionate 1,2-dioxygenase (EC 1.13.11.16), encoded by mhpB [b0348].
- H2O + 2-Hydroxy-6-oxonona-2,4-diene-1,9-dioate → H+ + 2-Oxopent-4-enoate + Succinate in the cytosol. 2-hydroxy-6-ketonona-2,4-dienedioic acid hydrolase (EC 3.7.1.14), encoded by mhpC [b0349].
- D-Ribulose 5-phosphate ⇌ D-Arabinose 5-phosphate in the cytosol. Arabinose-5-phosphate isomerase (EC 5.3.1.13), encoded by kdsD [b3197] or gutQ [b2708].
- 1,4-alpha-D-glucan → Maltohexaose in the cytosol. Alpha-amylase, encoded by amyA [b1927].
- Maltose + Maltohexaose → D-Glucose + Maltoheptaose in the cytosol. Amylomaltase (maltohexaose) (EC 2.4.1.25), encoded by malQ [b3416].
- Acetyl-CoA + D-Glucose ⇌ 6-Acetyl-D-glucose + CoA in the cytosol. D-glucose O-acetyltransferase (EC 2.3.1.79), encoded by maa [b0459].
- D-Glucose ⇌ D-Fructose in the cytosol. Xylose isomerase (EC 5.3.1.5), encoded by xylA [b3565].
- ATP + D-Fructose → ADP + D-Fructose 6-phosphate + H+ in the cytosol. Hexokinase (D-fructose:ATP) (EC 2.7.1.1, 2.7.1.4), encoded by mak [b0394].
- Allulose 6-phosphate ⇌ D-Fructose 6-phosphate in the cytosol. Allulose 6-phosphate epimerase (EC 5.1.3, 5.1.3.-), encoded by alsE [b4085].
- D-Fructose 6-phosphate + H2O → D-Fructose + Phosphate in the cytosol. D-fructose 6-phosphate phosphatase, encoded by ybiV [b0822] or yidA [b3697] or yqaB [b2690] or hxpA [b2293] or yigL [b3826].
- D-Mannitol 1-phosphate + NAD+ ⇌ D-Fructose 6-phosphate + H+ + NADH in the cytosol. Mannitol-1-phosphate 5-dehydrogenase (EC 1.1.1.17), encoded by mtlD [b3600].
- D-Mannose 6-phosphate ⇌ D-Fructose 6-phosphate in the cytosol. Mannose-6-phosphate isomerase (EC 5.3.1.8), encoded by manA [b1613].
- NAD+ + D-Sorbitol 6-phosphate ⇌ D-Fructose 6-phosphate + H+ + NADH in the cytosol. Sorbitol-6-phosphate dehydrogenase (EC 1.1.1.140), encoded by srlD [b2705].
- H2O + Maltoheptaose → D-Glucose + Maltohexaose in the cytosol. Maltodextrin glucosidase (maltoheptaose) (EC 3.2.1.20), encoded by malZ [b0403].
- H2O + Maltohexaose → D-Glucose + Maltopentaose in the cytosol. Maltodextrin glucosidase (maltohexaose) (EC 3.2.1.20), encoded by malZ [b0403].
- Maltose + Maltopentaose → D-Glucose + Maltohexaose in the cytosol. Amylomaltase (maltopentaose) (EC 2.4.1.25), encoded by malQ [b3416].
- Maltohexaose + Phosphate ⇌ D-Glucose 1-phosphate + Maltopentaose in the cytosol. Maltodextrin phosphorylase (maltohexaose) (EC 2.4.1.1), encoded by malP [b3417].
- Maltopentaose + Phosphate ⇌ D-Glucose 1-phosphate + Maltotetraose in the cytosol. Maltodextrin phosphorylase (maltopentaose) (EC 2.4.1.1), encoded by malP [b3417].
- Maltoheptaose + Phosphate ⇌ D-Glucose 1-phosphate + Maltohexaose in the cytosol. Maltodextrin phosphorylase (maltoheptaose) (EC 2.4.1.1), encoded by malP [b3417].
- D-Glucose 1-phosphate ⇌ D-Glucose 6-phosphate in the cytosol. Phosphoglucomutase (EC 5.4.2.2, 5.4.2.5, 5.4.2.8), encoded by yqaB [b2690] or pgm [b0688] or ycjU [b1317].
- Fructoselysine Phosphate + H2O ⇌ D-Glucose 6-phosphate + L-Lysine in the cytosol. Fructoselysine phosphate deglycase, encoded by frlB [b3371].
- D-Glucose 6-phosphate + UDPglucose → H+ + Alpha,alpha'-Trehalose 6-phosphate + UDP in the cytosol. Alpha,alpha-trehalose-phosphate synthase (UDP-forming) (EC 2.4.1.15), encoded by otsA [b1896].
- H2O + Alpha,alpha'-Trehalose 6-phosphate → D-Glucose 6-phosphate + D-Glucose in the cytosol. Trehalose-6-phosphate hydrolase (EC 3.2.1.122, 3.2.1.93), encoded by treC [b4239].
- H2O + Alpha,alpha'-Trehalose 6-phosphate → Phosphate + Trehalose in the cytosol. Trehalose-phosphatase (EC 3.1.3.12), encoded by otsB [b1897].
- H2O + Trehalose → 2 D-Glucose in the cytosol. Alpha,alpha-trehalase (EC 3.2.1.28), encoded by treF [b3519].
- Alpha-D-Galactose 1-phosphate + UDPglucose ⇌ D-Glucose 1-phosphate + UDPgalactose in the cytosol. UDPglucose--hexose-1-phosphate uridylyltransferase (EC 2.7.7.12), encoded by galT [b0758].
- UDPglucose ⇌ UDPgalactose in the cytosol. UDPglucose 4-epimerase (EC 5.1.3.2), encoded by galE [b0759].
- Maltose + Maltotetraose → D-Glucose + Maltopentaose in the cytosol. Amylomaltase (maltotetraose) (EC 2.4.1.25), encoded by malQ [b3416].
- H2O + Maltopentaose → D-Glucose + Maltotetraose in the cytosol. Maltodextrin glucosidase (maltopentaose) (EC 3.2.1.20, 3.2.1.74), encoded by malZ [b0403].
- H2O + Maltotetraose → D-Glucose + Maltotriose in the cytosol. Maltodextrin glucosidase (maltotetraose), encoded by malZ [b0403].
- Maltose + Maltotriose → D-Glucose + Maltotetraose in the cytosol. Amylomaltase (maltotriose) (EC 2.4.1.25), encoded by malQ [b3416].
- H2O + Maltotriose → D-Glucose + Maltose in the cytosol. Maltodextrin glucosidase (maltotriose) (EC 3.2.1.20), encoded by malZ [b0403].
- Acetyl-CoA + Maltose ⇌ Acetyl-maltose + CoA in the cytosol. Maltose O-acetyltransferase (EC 2.3.1.79), encoded by maa [b0459].
- 1,4-alpha-D-glucan → Maltohexaose in the periplasm. Alpha-amylase (periplasm), encoded by malS [b3571].
- Arbutin 6-phosphate + H2O → D-Glucose 6-phosphate + Hydroquinone in the cytosol. Arbutin 6-phosphate glucohydrolase (EC 3.2.1.86), encoded by bglA [b2901] or bglB [b3721] or ascB [b2716].
- N-acetylmuramate 6-phosphate + H2O → N-Acetyl-D-glucosamine 6-phosphate + D-Lactate in the cytosol. N-acetylmuramate 6-phosphate hydrolase (EC 4.2.1.126), encoded by murQ [b2428].
- N-Acetyl-D-glucosamine 6-phosphate + H2O → Acetate + D-Glucosamine 6-phosphate in the cytosol. N-acetylglucosamine-6-phosphate deacetylase (EC 3.5.1.25), encoded by nagA [b0677].
- D-Glucosamine 6-phosphate + H2O → D-Fructose 6-phosphate + Ammonium in the cytosol. Glucosamine-6-phosphate deaminase (EC 3.5.99.6), encoded by nagB [b0678].
- N-Acetyl-D-mannosamine 6-phosphate ⇌ N-Acetyl-D-glucosamine 6-phosphate in the cytosol. N-acetylmannosamine 6-phosphate epimerase (EC 5.1.3.9), encoded by nanE [b3223].
- N-Acetylneuraminate → N-Acetyl-D-mannosamine + Pyruvate in the cytosol. N-Acetylneuraminate lyase (EC 4.1.3.3), encoded by nanA [b3225].
- N-Acetyl-D-mannosamine + ATP → N-Acetyl-D-mannosamine 6-phosphate + ADP + H+ in the cytosol. N-acetyl-D-mannosamine kinase (EC 2.7.1.60), encoded by nanK [b3222].
- Adenosine + H2O → Adenine + D-Ribose in the cytosol. Adenosine hydrolase (EC 3.2.2.1, 3.2.2.7, 3.2.2.8), encoded by rihC [b0030].
- ATP + D-Ribose → ADP + H+ + Alpha-D-Ribose 5-phosphate in the cytosol. Ribokinase (EC 2.7.1.15), encoded by rbsK [b3752].
- Alpha-D-Ribose 1-phosphate ⇌ Alpha-D-Ribose 5-phosphate in the cytosol. Phosphopentomutase (EC 5.4.2, 5.4.2.2, 5.4.2.7), encoded by deoB [b4383].
- H2O + Alpha-D-Ribose 5-phosphate → Phosphate + D-Ribose in the cytosol. Ribose 5-phosphate phosphatase, encoded by ybiV [b0822] or yqaB [b2690] or umpH [b0675] or hxpA [b2293] or yidA [b3697].
- H2O + NAD+ + Phenylacetaldehyde ⇌ 2 H+ + NADH + Phenylacetic acid in the cytosol. Aldehyde dehydrogenase (phenylacetaldehyde, NAD) (EC 1.2.1.39, 1.2.1.5), encoded by feaB [b1385].
- ATP + CoA + Phenylacetic acid → AMP + Phenylacetyl-CoA + Diphosphate in the cytosol. Phenylacetate-CoA ligase (EC 6.2.1.30), encoded by paaK [b1398].
- H+ + NADPH + O2 + Phenylacetyl-CoA → H2O + NADP+ + Ring 1,2-epoxyphenylacetyl-CoA in the cytosol. Ring 1,2-phenylacetyl-CoA epoxidase (NADPH), encoded by paaD [b1391] and paaA [b1388] and paaE [b1392] and paaB [b1389] and paaC [b1390].
- Ring 1,2-epoxyphenylacetyl-CoA ⇌ 2-oxepin-2(3H)-ylideneacetyl-CoA in the cytosol. Ring 1,2-epoxyphenylacetyl-CoA isomerase (oxepin-CoA forming), encoded by paaG [b1394].
- 2-oxepin-2(3H)-ylideneacetyl-CoA + 2 H2O + NADP+ → 3-oxo-5,6-dehydrosuberyl-CoA + 2 H+ + NADPH in the cytosol. Oxepin-CoA hydrolase/ 3-oxo-5,6-dehydrosuberyl-CoA semialdehyde dehydrogenase (NADP+), encoded by paaZ [b1387].
- 3-oxo-5,6-dehydrosuberyl-CoA + CoA → 2,3-dehydroadipyl-CoA + Acetyl-CoA in the cytosol. 3-oxo-5,6-dehydrosuberyl-CoA thiolase (EC 2.3.1.223), encoded by paaJ [b1397] and paaG [b1394].
- 2,3-dehydroadipyl-CoA + H2O ⇌ (3S)-3-Hydroxyadipyl-CoA in the cytosol. 2,3-dehydroadipyl-CoA hydratase (EC 4.2.1.17), encoded by paaF [b1393].
- (3S)-3-Hydroxyadipyl-CoA + NAD+ ⇌ H+ + NADH + 3-Oxoadipyl-CoA in the cytosol. 3-hydroxyadipyl-CoA dehydrogenase (NAD+) (EC 1.1.1.157, 1.1.1.35), encoded by paaH [b1395].
- Acetoacetate + Acetyl-CoA → Acetoacetyl-CoA + Acetate in the cytosol. Acetyl-CoA:acetoacetyl-CoA transferase (EC 2.8.3.8, 2.8.3.9), encoded by (atoA [b2222] and atoD [b2221]) or ydiF [b1694].
- Acetyl-CoA + Butyrate (n-C4:0) → Acetate + Butanoyl-CoA in the cytosol. Acetyl-CoA:butyrate-CoA transferase (EC 2.8.3.8), encoded by atoA [b2222] and atoD [b2221].
- Acetyl-CoA + Hexanoate (n-C6:0) → Acetate + Hexanoyl-CoA (n-C6:0CoA) in the cytosol. Acetyl-CoA:hexanoate-CoA transferase (EC 2.8.3.8), encoded by atoA [b2222] and atoD [b2221].
- H2O + Phenylacetyl-CoA → CoA + H+ + Phenylacetic acid in the cytosol. Phenylacetyl-CoA thioesterase, encoded by paaI [b1396].
- H2O + NADP+ + Propanal → 2 H+ + NADPH + Propionate (n-C3:0) in the cytosol. Aldehyde dehydrogenase (propanal, NADP), encoded by aldB [b3588] or ahr [b4269] or yqhD [b3011].
- Butanal + H2O + NAD+ → Butyrate (n-C4:0) + 2 H+ + NADH in the cytosol. Aldehyde dehydrogenase (butanal, NAD), no gene assigned.
- D-Allose + ATP → ADP + D-Allose 6-phosphate + H+ in the cytosol. Allose kinase (EC 2.7.1.55), encoded by alsK [b4084].
- D-Allose 6-phosphate ⇌ Allulose 6-phosphate in the cytosol. Allose 6-phosphate isomerase (EC 5.3.1.6), encoded by rpiB [b4090].
- D-Altronate → 2-Dehydro-3-deoxy-D-gluconate + H2O in the cytosol. Altronate hydrolase (EC 4.2.1.7), encoded by uxaA [b3091].
- 2-Dehydro-3-deoxy-D-gluconate + ATP → 2-Dehydro-3-deoxy-D-gluconate 6-phosphate + ADP + H+ in the cytosol. 2-dehydro-3-deoxygluconokinase (EC 2.7.1.178, 2.7.1.45), encoded by kdgK [b3526].
- D Arabinose ⇌ D-Ribulose in the cytosol. L-fucose isomerase (EC 5.3.1.3), encoded by fucI [b2802].
- L-Arabinose ⇌ L-Ribulose in the cytosol. L-arabinose isomerase (EC 5.3.1.4, 5.3.1.5), encoded by araA [b0062].
- ATP + L-Ribulose → ADP + H+ + L-Ribulose 5-phosphate in the cytosol. L-ribulokinase (L-ribulose) (EC 2.7.1.16), encoded by araB [b0063].
- L-Ribulose 5-phosphate ⇌ D-Xylulose 5-phosphate in the cytosol. L-ribulose-phosphate 4-epimerase (EC 5.1.3.4), encoded by araD [b0061] or ulaF [b4198] or sgbE [b3583].
- ATP + Methylphosphonic acid → Adenine + ?-D-ribose-1-methylphosphonate-5-triphosphate in the cytosol. ?-D-ribose 1-methylphosphonate 5-triphosphate synthase, encoded by phnL [b4096] and phnH [b4100] and phnI [b4099] and phnG [b4101].
- H2O + ?-D-ribose-1-methylphosphonate-5-triphosphate → H+ + Diphosphate + ?-D-ribose-1-methylphosphonate 5-phosphate in the cytosol. RPnTP hydrolase, encoded by phnM [b4095].
- ?-D-ribose-1-methylphosphonate 5-phosphate → Methane + 5-phospho-?-D-ribose 1,2-cyclic phosphate in the cytosol. Carbon-phosphorous lyase, encoded by phnJ [b4098].
- H2O + 5-phospho-?-D-ribose 1,2-cyclic phosphate → H+ + D-Ribose 1,5-bisphosphate in the cytosol. 5-phospho-?-D-ribosyl 1,2-cyclic phosphate phosphodiesterase, encoded by phnP [b4092].
- ATP + D-Ribose 1,5-bisphosphate → ADP + 5-Phospho-alpha-D-ribose 1-diphosphate in the cytosol. Ribose-1,5-bisphosphokinase (EC 2.7.4.23), encoded by phnN [b4094].
- L-ascorbate-6-phosphate + H2O → 3-keto-L-gulonate-6-phosphate + H+ in the cytosol. L-ascorbate 6-phosphate lactonase (EC 3.1.1, 3.1.1.-), encoded by ulaG [b4192].
- 3-keto-L-gulonate-6-phosphate + H+ → CO2 + L-Xylulose 5-phosphate in the cytosol. 3-keto-L-gulonate 6-phosphate decarboxylase (EC 4.1.1.85), encoded by ulaD [b4196] or sgbH [b3581].
- L-Xylulose 5-phosphate → L-Ribulose 5-phosphate in the cytosol. L-xylulose 5-phosphate 3-epimerase (EC 5.-.-.-, 5.1.3.22), encoded by ulaE [b4197] or sgbU [b3582].
- 6-Phospho-beta-D-glucosyl-(1,4)-D-glucose + H2O → D-Glucose 6-phosphate + D-Glucose in the cytosol. 6-phospho-beta-glucosidase, encoded by chbF [b1734] or ascB [b2716] or bglB [b3721].
- Cyclic diguanosine monophosphate + H2O → 5-Phosphoguanylyl(3->5)guanosine + H+ in the cytosol. 3,5-cyclic-nucleotide phosphodiesterase, encoded by pdeF [b2503] or dosP [b1489] or pdeH [b3525] or pdeR [b1285] or pdeL [b0315].
- Cholate c + NAD+ → 3?,12?-dihydroxy-7-oxo-5?-cholan-24-oate + H+ + NADH in the cytosol. 7-?-hydroxysteroid dehydrogenase, encoded by hdhA [b1619].
- Trans-Cinnamate + H+ + NADH + O2 → Cis-3-(3-carboxyethenyl)-3,5-cyclohexadiene-1,2-diol + NAD+ in the cytosol. Cinnamate dioxygenase (EC 1.14.12.19), encoded by hcaD [b2542] and hcaE [b2538] and hcaC [b2540] and hcaF [b2539].
- Cis-3-(3-carboxyethenyl)-3,5-cyclohexadiene-1,2-diol + NAD+ → 2,3-dihydroxicinnamic acid + H+ + NADH in the cytosol. 2,3-dihydroxycinnamate dehydrogenase (EC 1.3.1.87), encoded by hcaB [b2541].
- Curcumin + H+ + NADPH → Dihydrocurcumin + NADP+ in the cytosol. NADPH-dependent curcumin reductase, encoded by curA [b1449].
- Dihydrocurcumin + H+ + NADPH → NADP+ + Tetrahydrocurcumin in the cytosol. NADPH-dependent dihydrocurcumin reductase, encoded by curA [b1449].
- Cytidine + H2O → Cytosine + D-Ribose in the cytosol. Cytidine hydrolase (EC 3.2.2.3, 3.2.2.8), encoded by rihB [b2162] or rihA [b0651] or rihC [b0030].
- 2,3-diaminopropionate + H2O → 2 Ammonium + Pyruvate in the cytosol. 2,3-diaminopropionate amonnia lyase (EC 4.3.1.15), encoded by ygeX [b2871].
- Diacetylchitobiose-6-phosphate + H2O → Acetate + N-monoacetylchitobiose 6'-phosphate in the cytosol. Chito-oligosaccharide mono-deacetylase, encoded by chbG [b1733].
- H2O + N-monoacetylchitobiose 6'-phosphate → N-Acetyl-D-glucosamine 6-phosphate + D-Glucosamine in the cytosol. Monoacetylchitobiose-6-phosphate hydrolase, encoded by chbF [b1734].
- 6,7-Dihydropteridine + 3 H+ + NADPH → NADP+ + 5,6,7,8-tetrahydropteridine in the cytosol. Dihydropteridine reductase (EC 1.5.1.34), encoded by nfsB [b0578].
- 6,7-Dihydropteridine + 3 H+ + NADH → NAD+ + 5,6,7,8-tetrahydropteridine in the cytosol. Dihydropteridine reductase (NADH) (EC 1.5.1.34), encoded by nfsB [b0578].
- 2,5-diketo-D-gluconate + H+ + NADPH → 2-Dehydro-L-gulonate + NADP+ in the cytosol. 2,5-diketo-D-gluconate reductase, encoded by dkgA [b3012] or dkgB [b0207].
- 2-Dehydro-L-gulonate + H+ + NADH → D-Gluconate + NAD+ in the cytosol. 2-Dehydro-L-gulonate reductase to gluconate (NADH), encoded by ghrB [b3553].
- D-Gluconate + NAD+ ⇌ 5-Dehydro-D-gluconate + H+ + NADH in the cytosol. 5-keto-D-gluconate 5-reductase, encoded by kduD [b2842] or idnO [b4266].
- 5-Dehydro-D-gluconate + H+ + NADPH → D-Gluconate + NADP+ in the cytosol. 5-dehydro-D-gluconate reductase (EC 1.1.1, 1.1.1.69), encoded by idnO [b4266].
- ATP + D-Gluconate → 6-Phospho-D-gluconate + ADP + H+ in the cytosol. Gluconokinase (EC 2.7.1.12), encoded by gntK [b3437] or idnK [b4268].
- 6-Phospho-D-gluconate + H2O → D-Gluconate + Phosphate in the cytosol. Phosphogluconate phosphatase, encoded by yieH [b3715] or yqaB [b2690].
- 5-Dehydro-D-gluconate + H+ + NADH ⇌ L-Idonate + NAD+ in the cytosol. L-idonate 5-dehydrogenase (EC 1.1.1.264, 1.1.1.366), encoded by idnD [b4267].
- 5-Dehydro-D-gluconate + H+ + NADPH → L-Idonate + NADP+ in the cytosol. L-indonate 5-dehydrogenase (NADP) (EC 1.1.1.264), encoded by idnD [b4267].
- 2-Dehydro-L-gulonate + H+ + NADPH → D-Gluconate + NADP+ in the cytosol. 2-Dehydro-L-gulonate reductase to gluconate (NADPH), encoded by ghrB [b3553].
- 2-Dehydro-L-gulonate + H+ + NADH → L-Idonate + NAD+ in the cytosol. 2-dehydro-L-gulonate reductase (NADH), encoded by ghrB [b3553].
- 2-Dehydro-L-gulonate + H+ + NADPH → L-Idonate + NADP+ in the cytosol. 2-dehydro-L-gulonate reductase (NADPH), encoded by ghrB [b3553].
- 2,5-diketo-D-gluconate + H+ + NADH → 5-Dehydro-D-gluconate + NAD+ in the cytosol. 2,5-diketo-D-gluconate reductase (NADH), encoded by ghrB [b3553].
- 2,5-diketo-D-gluconate + H+ + NADPH → 5-Dehydro-D-gluconate + NADP+ in the cytosol. 2,5-diketo-D-gluconate reductase (NADPH) (EC 1.1.1, 1.1.1.215), encoded by ghrB [b3553].
- 2,3-Dioxo-L-gulonate + H+ + NADH → 3-Dehydro-L-gulonate + NAD+ in the cytosol. 2,3 dioxo-L-gulonate reductase (EC 1.1.1.130), encoded by yiaK [b3575].
- 3-Dehydro-L-gulonate + ATP → 3-keto-L-gulonate-6-phosphate + ADP + H+ in the cytosol. 3-keto-L-gulonate kinase (EC 2.7.1.53), encoded by lyxK [b3580].
- D-tartrate → H2O + Oxaloacetate in the cytosol. D(-)-tartrate dehydratase (EC 4.2.1.81), encoded by fumB [b4122].
- D-Xylonate ⇌ 2-dehydro-3-deoxy-D-arabinonate + H2O in the cytosol. D-xylonate dehydratase, encoded by yagF [b0269] or yjhG [b4297].
- D-Erythrose 4-phosphate + H2O → D-erythrose + Phosphate in the cytosol. Erythrose-4-phosphate phosphatase, encoded by ybiV [b0822] or hxpA [b2293] or yqaB [b2690] or yigL [b3826] or hxpB [b1727].
- D-Fructose 1-phosphate + H2O → D-Fructose + Phosphate in the cytosol. D-fructose 1-phosphate phosphatase, encoded by yqaB [b2690] or hxpA [b2293] or ybiV [b0822] or yidA [b3697].
- L-Fucose ⇌ L-fuculose in the cytosol. L-fucose isomerase (EC 5.3.1.3), encoded by fucI [b2802].
- ATP + L-fuculose → ADP + L-Fuculose 1-phosphate + H+ in the cytosol. L-fuculokinase (EC 2.7.1.51), encoded by fucK [b2803].
- ATP + D-Fructose 1-phosphate → ADP + D-Fructose 1,6-bisphosphate + H+ in the cytosol. Fructose-1-phosphate kinase (EC 2.7.1.56), encoded by fruK [b2168].
- Psicoselysine ⇌ Fructoselysine in the cytosol. Fructoselysine 3-epimerase, encoded by frlC [b4474].
- ATP + Fructoselysine → ADP + Fructoselysine Phosphate + H+ in the cytosol. Fructoselysine Kinase, encoded by frlD [b3374].
- Glycerol 2-phosphate + H2O → Glycerol + Phosphate in the cytosol. Glycerol-2-phosphate phosphatase (EC 3.1.3.19), encoded by suhB [b2533].
- Glycerol 2-phosphate + H2O → Glycerol + Phosphate in the periplasm. Glycerol 2-phosphate phosphatase (periplasmic) (EC 3.1.3.19), encoded by aphA [b4055] or phoA [b0383].
- D-Galactarate → 5-Dehydro-4-deoxy-D-glucarate + H2O in the cytosol. Galactarate dehydratase (EC 4.2.1.42), encoded by garD [b3128].
- 5-Dehydro-4-deoxy-D-glucarate → 2-Hydroxy-3-oxopropanoate + Pyruvate in the cytosol. 5-dehydro-4-deoxyglucarate aldolase (EC 4.1.2.20), encoded by garL [b3126].
- Hydroxypyruvate ⇌ 2-Hydroxy-3-oxopropanoate in the cytosol. Hydroxypyruvate isomerase (EC 5.3.1.22), encoded by hyi [b0508].
- 2-Hydroxy-3-oxopropanoate + H+ + NADH ⇌ (R)-Glycerate + NAD+ in the cytosol. Tartronate semialdehyde reductase (EC 1.1.1, 1.1.1.60), encoded by glxR [b0509] or garR [b3125].
- L-Galactonate + NAD+ → H+ + NADH + D-Tagaturonate in the cytosol. L-galactonate oxidoreductase (EC 1.1.1.), encoded by lgoD [b4358].
- D-Galacturonate ⇌ D-Tagaturonate in the cytosol. Glucuronate isomerase (D-galacturonate) (EC 5.3.1.12), encoded by uxaC [b3092].
- D-Altronate + NAD+ ⇌ H+ + NADH + D-Tagaturonate in the cytosol. Tagaturonate reductase (EC 1.1.1.58), encoded by uxaB [b1521].
- D-Galactonate → 2-Dehydro-3-deoxy-D-galactonate + H2O in the cytosol. Galactonate dehydratase (EC 4.2.1.140, 4.2.1.6), encoded by dgoD [b4478].
- 2-Dehydro-3-deoxy-D-galactonate + ATP → 2-Dehydro-3-deoxy-D-galactonate 6-phosphate + ADP + H+ in the cytosol. 2-dehydro-3-deoxygalactonokinase (EC 2.7.1.178, 2.7.1.58), encoded by dgoK [b3693].
- Beta D-Galactose → D-Galactose in the periplasm. Aldose-1-epimerase (EC 5.1.3.3), encoded by galM [b0756].
- H2O + Melibiose → D-Galactose + D-Glucose in the cytosol. A-galactosidase (melibiose) (EC 3.2.1.22), encoded by melA [b4119].
- ATP + D-Galactose ⇌ ADP + Alpha-D-Galactose 1-phosphate + H+ in the cytosol. Galactokinase (EC 2.7.1.6), encoded by galK [b0757].
- D-Glucarate → 5-Dehydro-4-deoxy-D-glucarate + H2O in the cytosol. Glucarate dehydratase (EC 4.2.1.40), encoded by gudX [b2788] or gudD [b2787].
- Galactitol 1-phosphate + NAD+ ⇌ H+ + NADH + D-Tagatose 6-phosphate in the cytosol. Galactitol-1-phosphate dehydrogenase (EC 1.1.1.251, 1.1.1.), encoded by gatD [b2091].
- ATP + D-Tagatose 6-phosphate → ADP + H+ + D-Tagatose 1,6-biphosphate in the cytosol. Phosphofructokinase (EC 2.7.1.11, 2.7.1.144, 2.7.1.56), encoded by pfkA [b3916].
- 3,4-dihydroxyphenylacetyl-CoA + H2O → 3-4-Dihydroxyphenylacetate + CoA + H+ in the cytosol. Hydroxyphenylacetyl-CoA thioesterase, encoded by paaI [b1396].
- 3-Phosphohydroxypyruvate + H2O → Hydroxypyruvate + Phosphate in the cytosol. 3-phosphohydroxypyruvate phosphatase, encoded by nudL [b1813].
- H+ + Hydroxypyruvate + NADH → (R)-Glycerate + NAD+ in the cytosol. Hydroxypyruvate reductase (NADH) (EC 1.1.1.26, 1.1.1.29, 1.1.1.81), encoded by ghrA [b1033] or ghrB [b3553].
- H+ + Hydroxypyruvate + NADPH → (R)-Glycerate + NADP+ in the cytosol. Hydroxypyruvate reductase (NADPH) (EC 1.1.1, 1.1.1.79, 1.1.1.81), encoded by ghrA [b1033] or ghrB [b3553].
- Myo-Inositol + O2 ⇌ D-Glucuronate + H2O + H+ in the cytosol. Myo-Inositol:oxygen oxidoreductase (EC 1.13.99.1), encoded by yhiJ [b3488].
- D-Glucuronate ⇌ D-Fructuronate in the cytosol. Glucuronate isomerase (D-glucuronate) (EC 5.3.1.12), encoded by uxaC [b3092].
- D-Mannonate + NAD+ ⇌ D-Fructuronate + H+ + NADH in the cytosol. Mannonate oxidoreductase (EC 1.1.1.57), encoded by uxuB [b4323].
- H2O + Lactose → D-Galactose + D-Glucose in the cytosol. B-galactosidase (EC 3.2.1.108, 3.2.1.23), encoded by lacZ [b0344].
- H2O + Lactose → D-Galactose + D-Glucose in the periplasm. B-galactosidase (EC 3.2.1.108, 3.2.1.23), encoded by bglX [b2132].
- L-Lyxose → L-Xylulose in the cytosol. Lyxose isomerase (EC 5.3.1.-), encoded by rhaA [b3903].
- ATP + L-Xylulose → ADP + H+ + L-Xylulose 5-phosphate in the cytosol. L-xylulokinase (EC 2.7.1.53), encoded by araB [b0063] or lyxK [b3580].
- D-Malate + NAD+ → CO2 + NADH + Pyruvate in the cytosol. Malate decarboxylating oxidoreductase (decarboxylating) (EC 1.1.1.83), encoded by dmlA [b1800].
- H2O + 2(alpha-D-Mannosyl-6-phosphate)-D-glycerate → (R)-Glycerate + D-Mannose 6-phosphate in the cytosol. 2-O-alpha-mannosyl-6-phosphate-D-glycerate hydrolase (EC 3.2.1.170), encoded by mngB [b0732].
- H2O + D-Mannose 6-phosphate → D-Mannose + Phosphate in the cytosol. Mannose 6-phosphate phosphatase, encoded by ybiV [b0822] or hxpB [b1727] or yidA [b3697] or yigL [b3826].
- ATP + D-Mannose → ADP + H+ + D-Mannose 6-phosphate in the cytosol. Hexokinase (D-mannose:ATP) (EC 2.7.1.1, 2.7.1.7), no gene assigned.
- D-Mannose 1-phosphate ⇌ D-Mannose 6-phosphate in the cytosol. Phosphomannomutase (EC 5.4.2.8), encoded by cpsG [b2048].
- H2O + 1-O-methyl-Beta-D-glucuronate → D-Glucuronate + Methanol in the cytosol. 1-O-Methyl-Beta-D-glucuronidase, encoded by uidA [b1617].
- D-Mannonate → 2-Dehydro-3-deoxy-D-gluconate + H2O in the cytosol. D-mannonate hydrolyase (EC 4.2.1.8), encoded by uxuA [b4322].
- 2-Oxobutanoate + CoA → Formate + Propanoyl-CoA in the cytosol. 2-Oxobutanoate formate lyase (EC 2.3.1, 2.3.1.54), encoded by (pflA [b0902] and pflB [b0903] and grcA [b2579]) or (pflA [b0902] and pflB [b0903]) or (pflA [b0902] and tdcE [b3114]).
- Formyl-CoA(4-) + Oxalate ⇌ Formate + Oxalyl-CoA in the cytosol. Formyl-CoA Transferase (EC 2.8.3.16), encoded by frc [b2374].
- H+ + Oxalyl-CoA → CO2 + Formyl-CoA(4-) in the cytosol. Oxalyl-CoA decarboxylase (EC 4.1.1.8), encoded by oxc [b2373].
- 2-Phosphoglycolate + H2O → Glycolate + Phosphate in the cytosol. Phosphoglycolate phosphatase (EC 3.1.3.18), encoded by gph [b3385].
- Glycolate + Ubiquinone-8 → Glyoxylate + Ubiquinol-8 in the cytosol. Glycolate oxidase, encoded by glcD [b2979] and glcE [b4468] and glcF [b4467].
- Glycolate + Menaquinone 8 → Glyoxylate + Menaquinol 8 in the cytosol. Glycolate oxidase, encoded by glcD [b2979] and glcE [b4468] and glcF [b4467].
- 2-Demethylmenaquinone 8 + Glycolate → 2-Demethylmenaquinol 8 + Glyoxylate in the cytosol. Glycolate oxidase, encoded by glcD [b2979] and glcE [b4468] and glcF [b4467].
- Phenylhydantoin + H2O → Phenylureidoacetic acid in the cytosol. Phenylhydantoinase, encoded by hyuA [b2873].
- 6 H2O + Myo-Inositol hexakisphosphate → Myo-Inositol + 6 Phosphate in the periplasm. Phytase (periplasm), encoded by appA [b0980].
- H+ + D-Lactaldehyde + NADPH → (R)-Propane-1,2-diol + NADP+ in the cytosol. Propane-1,2-diol:NADP+ 1-oxidoreductase (EC 1.1.1), encoded by yahK [b0325].
- 2-Deoxy-D-ribose 1-phosphate ⇌ 2-Deoxy-D-ribose 5-phosphate in the cytosol. Phosphopentomutase 2 (deoxyribose) (EC 5.4.2.7), encoded by deoB [b4383].
- 2-Deoxy-D-ribose 5-phosphate → Acetaldehyde + Glyceraldehyde 3-phosphate in the cytosol. Deoxyribose-phosphate aldolase (EC 4.1.2.4), encoded by deoC [b4381].
- H+ + NADH + O2 + Phenylpropanoate → Cis-3-(3-carboxyethyl)-3,5-cyclohexadiene-1,2-diol + NAD+ in the cytosol. Phenylpropanoate Dioxygenase (EC 1.14.12.19), encoded by hcaD [b2542] and hcaE [b2538] and hcaC [b2540] and hcaF [b2539].
- Cis-3-(3-carboxyethyl)-3,5-cyclohexadiene-1,2-diol + NAD+ → 3-(2,3-Dihydroxyphenyl)propanoate + H+ + NADH in the cytosol. 2,3-dihydroxyphenylpropionate dehydrogenase (EC 1.3.1.87), encoded by hcaB [b2541].
- ATP + Alpha-D-Ribose 1-phosphate → ADP + H+ + D-Ribose 1,5-bisphosphate in the cytosol. Ribose 1-phosphokinase, no gene assigned.
- H2O + Alpha-D-Ribose 5-phosphate → Phosphate + D-Ribose in the periplasm. Ribose 5-phosphate phosphatase, encoded by aphA [b4055] or phoA [b0383].
- L-rhamnonate ⇌ H2O + 2-dehydro-3-deoxy-L-rhamnonate in the cytosol. L-rhamnonate dehydratase, encoded by rhmD [b2247].
- L-Rhamnose ⇌ L-Rhamnulose in the cytosol. L-rhamnose isomerase (EC 5.3.1.14), encoded by rhaA [b3903].
- ATP + L-Rhamnulose → ADP + H+ + L-Rhamnulose 1-phosphate in the cytosol. Rhamnulokinase (EC 2.7.1.5), encoded by rhaB [b3904].
- H2O + D-Ribulose 5-phosphate → Phosphate + D-Ribulose in the cytosol. Ribulose-5-Phosphate Phosphatase, encoded by hxpA [b2293].
- H2O + 1-(?-D-sulfoquinovosyl)glycerol → Glycerol + Sulphoquinovose in the cytosol. Sulfoquinovosidase, encoded by yihQ [b3878].
- Sulphoquinovose → 6-deoxy-6-sulphofructose in the cytosol. Sulfoquinovose isomerase, encoded by yihS [b3880].
- ATP + 6-deoxy-6-sulphofructose → ADP + H+ + 6-deoxy-6-sulphofructose 1-phosphate in the cytosol. 6-deoxy-6-sulfofructose kinase, encoded by yihV [b3883].
- 6-deoxy-6-sulphofructose 1-phosphate → Dihydroxyacetone phosphate + Sulpholactaldehyde in the cytosol. 6-deoxy-6-sulfofructose-1-phosphate aldolase, encoded by yihT [b3881].
- H+ + NADH + Sulpholactaldehyde → 2,3-Dihydroxypropane-1-sulfonate + NAD+ in the cytosol. 3-sulfolactaldehyde reductase, encoded by yihU [b3882].
- L-tartrate → H2O + Oxaloacetate in the cytosol. L(+)-tartrate dehydratase (EC 4.2.1.32), encoded by ttdB [b3062] and ttdA [b3061].
- 2-Oxoglutarate + O2 + Taurine → Aminoacetaldehyde + CO2 + H+ + Sulfite + Succinate in the cytosol. Taurine dioxygenase (EC 1.14.11.17), encoded by tauD [b0368].
- H2O + Trehalose → 2 D-Glucose in the periplasm. Alpha,alpha-trehalase (periplasm) (EC 3.2.1.28), encoded by treA [b1197].
- H2O + UDP-N-acetyl-D-galactosamine → N-Acetyl-D-galactosamine 1-phosphate + 2 H+ + UMP in the periplasm. UDP-N-acetyl-D-galactosamine pyrophosphohydrolase (periplasm) (EC 3.6.1.45), encoded by ushA [b0480].
- N-Acetyl-D-galactosamine 1-phosphate + H2O → N-Acetyl-D-galactosamine + Phosphate in the periplasm. N-acetyl-D-galactosamine 1-phosphatase (periplasm) (EC 3.1.3.10), no gene assigned.
- H2O + UDP-N-acetyl-D-glucosamine → N-Acetyl-D-glucosamine 1-phosphate + 2 H+ + UMP in the periplasm. UDP-N-acetyl-D-glucosamine pyrophosphohydrolase (periplasm) (EC 3.6.1.45), encoded by ushA [b0480].
- N-Acetyl-D-glucosamine 1-phosphate + H2O → N-Acetyl-D-glucosamine + Phosphate in the periplasm. N-acetyl-D-glucosamine 1-phosphatase (periplasm) (EC 3.1.3.10), no gene assigned.
- H2O + UDPgalactose → Alpha-D-Galactose 1-phosphate + 2 H+ + UMP in the periplasm. UDPgalactose pyrophosphohydrolase (EC 3.6.1.45), encoded by ushA [b0480].
- Alpha-D-Galactose 1-phosphate + H2O → D-Galactose + Phosphate in the periplasm. D-galactose 1-phosphatase (EC 3.1.3.94), encoded by agp [b1002].
- H2O + UDPglucose → D-Glucose 1-phosphate + 2 H+ + UMP in the periplasm. UDPglucose pyrophosphohydrolase (EC 3.6.1.45, 3.6.1.8, 3.6.1.9), encoded by ushA [b0480].
- H2O + UDP-D-glucuronate → D-Glucuronate 1-phosphate + 2 H+ + UMP in the periplasm. UDP-D-glucuronate pyrophosphohydrolase (periplasm), encoded by ushA [b0480].
- D-Glucuronate 1-phosphate + H2O → D-Glucuronate + Phosphate in the periplasm. Glucuronate 1-phosphate phosphatase (periplasm), no gene assigned.
- NAD+ + (-)-Ureidoglycolate → H+ + NADH + Oxalureate in the cytosol. Ureidoglycolate dehydrogenase (EC 1.1.1.154, 1.1.1.350), encoded by allD [b0517].
- H2O + Uridine → D-Ribose + Uracil in the cytosol. Uridine hydrolase (EC 3.2.2.3), encoded by rihB [b2162] or rihA [b0651] or rihC [b0030].
- D-Xylose ⇌ D-Xylulose in the cytosol. Xylose isomerase (EC 5.3.1.5), encoded by xylA [b3565].
- ATP + D-Xylulose → ADP + H+ + D-Xylulose 5-phosphate in the cytosol. Xylulokinase (EC 2.7.1.17), encoded by araB [b0063] or xylB [b3564].
- Gamma-glutamyl-gamma-butyraldehyde + H2O + NADP+ ⇌ Gamma-glutamyl-gamma aminobutyric acid + 2 H+ + NADPH in the cytosol. Gamma-glutamyl-gamma aminobutyric acid dehydrogenase (EC 1.2.1.-), encoded by puuC [b1300].
- Gamma-glutamyl-gamma aminobutyric acid + H2O → 4-Aminobutanoate + L-Glutamate in the cytosol. Gamma-glutamyl-gamma-aminobutyric acid hydrolase (EC 3.5.1.94), encoded by puuD [b1298].
- ATP + L-Glutamate + Putrescine → ADP + Gamma-glutamyl-putrescine + H+ + Phosphate in the cytosol. Gamma glutamyl putrescine synthase (EC 6.3.1.11), encoded by puuA [b1297].
- Gamma-glutamyl-putrescine + H2O + O2 → Gamma-glutamyl-gamma-butyraldehyde + Hydrogen peroxide + Ammonium in the cytosol. Gamma glutamyl putrescine oxidase, encoded by puuB [b1301].

Genes: yqhD, yjhH, yagE, ghrB, yigL, hxpB, hxpA, cof, yghU, yfcG, paaY, mhpA, puuC, lyxK, yihU, idnO, kduD, yihV, yihT, kdsD, gutQ, amyA, malS, bglA, bglB, ascB, atoA, atoD, ydiF, acs, prpE, murQ, nanA, rihC, nagA, adhP, adhE, feaB, aldB, yghA, ybbO, ahr, yqaB, alsK, rpiB, alsE, uxaA, malQ, nanE, nanK, fucI, araA, phnL, phnH, phnI, phnG, ulaG, chbF, pdeF, dosP, pdeH, pdeR, pdeL, hdhA, hcaD, hcaE, hcaC, hcaF, phnJ, curA, rihB, rihA, ygeX, chbG, dgoK, kdgK, dgoA, paaF, dhaK, dhaM, ptsI, ptsH, dhaL, hcaB, mhpB, nfsB, dkgA, dkgB, yiaK, deoC, fumB, yagF, yjhG, ybiV, yidA, fucK, ygbL, fucA, frc, fruK, frlB, frlC, frlD, suhB, aphA, phoA, gpsA, umpH, nagB, agp, garD, lgoD, dgoD, galK, galM, melA, puuD, puuB, puuA, maa, garL, gudX, gudD, gatD, gldA, glcD, glcE, glcF, glpK, gntK, idnK, yieH, uxaC, paaH, mak, mhpC, mhpE, paaI, hyi, nudL, ghrA, idnD, yhiJ, ulaD, sgbH, lacZ, bglX, aldA, fucO, yahK, yfaU, rhaA, mtlD, dmlA, manA, uxuB, mngB, prpD, prpB, prpC, uidA, acnB, malZ, malP, scpB, scpA, uxuA, pflA, pflB, grcA, tdcE, mhpD, oxc, paaZ, paaJ, paaG, paaD, paaA, paaE, paaB, paaC, paaK, yhdH, pfkA, gph, pgm, ycjU, hyuA, appA, cpsG, tdcD, scpC, deoB, phnP, pta, phnN, rbsK, araB, araD, ulaF, sgbE, rhmD, rhaB, rhaD, phnM, srlD, yihQ, yihS, uxaB, ttdB, ttdA, tauD, kbaZ, kbaY, gatZ, gatY, treC, otsB, otsA, treF, treA, glxR, garR, ushA, galE, galT, allD, ulaE, sgbU, xylA, xylB